One subsystem of KBase model GCF_900093775.1, a genome-scale metabolic model of Bacillus glycinifermentans: 3 reactions and 2 genes.
The model file names no subsystems; reactions are grouped by the subsystem or pathway that their identifiers have in BiGG, VMH, KEGG or MetaCyc, so a group may be only a fragment of its pathway.

reaction | equation | compartment | EC | gene rule | PMID
alanine racemase | L-Alanine <=> D-Alanine | cytosol | 5.1.1.1 | BGLY_RS02995 | -
D-Alanine:2-oxoglutarate aminotransferase | 2-Oxoglutarate + D-Alanine <=> Pyruvate + D-Glutamate | cytosol | 2.6.1.21 | BGLY_RS05570 | -
D-AlanineD-Alanine ligase (ADP-forming) | ATP + 2 D-Alanine => ADP + Phosphate + H+ + Ala-Ala | cytosol | 6.3.2.4 | - | -

Genes: BGLY_RS05570, BGLY_RS02995

Subsystem: D-Alanine metabolism